Carbapenem biosynthesis - Sphingobium sp. WTD-1
KEGG pathway spwt00332
Organism: Sphingobium sp. WTD-1 (Prokaryotes > Bacteria > Alphaproteobacteria > Sphingobium)
Derived from the reference map by orthology, which does not show that the pathway is active here.
Class: Metabolism > Biosynthesis of other secondary metabolites

Carbapenems are broad-spectrum beta-lactam antibiotics, which are often considered as the antibiotics of last resort. A naturally occurring carbapenem, thienamycin, was first discovered in Streptomyces cattleya. This diagram shows how a simple carbapenem, carbapenem-3-carboxylate, is synthesized from malonyl-CoA and pyrroline-5-carboxylate. For structurally complex carbapenems, such as thienamycin, olivanic acid, epi-thienamycin and carbapenems of the OA-6129 group, uncertainty remains about the mechanism and timing for the inversion of the C-5 carbapenam bridgehead, the desaturation of the C-2/C-3 bond and the attachment of the C-2 and C-6 side chains.

[Reactions]
- L-Glutamate => L-Glutamyl 5-phosphate. ATP + L-Glutamate <=> ADP + L-Glutamyl 5-phosphate (R00239, EC 2.7.2.11). Catalysed by glutamate 5-kinase: proB (N6H05_12300).
- L-Glutamyl 5-phosphate => L-Glutamate 5-semialdehyde. L-Glutamate 5-semialdehyde + Orthophosphate + NADP+ <=> L-Glutamyl 5-phosphate + NADPH + H+ (R03313, EC 1.2.1.41). Catalysed by glutamate-5-semialdehyde dehydrogenase: N6H05_03470.

[Compounds on the reference map, across all species]
CoA; L-Glutamate; Malonyl-CoA; L-Cysteine; L-Proline; Pantetheine; Pantetheine 4'-phosphate; L-Glutamate 5-semialdehyde; L-Glutamyl 5-phosphate; (S)-1-Pyrroline-5-carboxylate; Thienamycin; (5R)-Carbapen-2-em-3-carboxylate; Epithienamycin E; (2S,5S)-trans-Carboxymethylproline; (3S,5S)-Carbapenam-3-carboxylic acid; 8-Dehydroxythienamycin; Northienamycin; OA-6129 B1; OA-6129 B2; N-Acetylthienamycin; Epithienamycin F; OA-6129 A; OA-6129 C; MM 4550; Deacetylepithienamycin F; C20817; C20818; C20819; 2,3-Dihydrothienamycin; C20821; C20822; C20823

[Related pathways]
- Arginine and proline metabolism
